Tyrosine metabolism in Enterococcus faecium E1904
Subsystem of AGORA2 Enterococcus faecium E1904, a genome-scale metabolic model of Enterococcus faecium E1904, version 2.01. It holds 5 reactions and 9 genes.

1. 3-Hydroxy-L-Tyrosine Carboxy-Lyase, EC 4.1.1.28
   L-dopa + H+ => CO2 + Dopamine  (cytosol)
   Genes: 1138915.3.1675.peg or 1138915.3.1730.peg
   MetaNetX MNXR94896

2. prephenate dehydrogenase, EC 1.3.1.12
   NAD+ + Prephenate => 3-(4-hydroxyphenyl)pyruvate + CO2 + NADH  (cytosol)
   Genes: 1138915.3.1332_15.peg
   MetaNetX MNXR4402

3. Tyrosine Transaminase, EC 2.6.1.1, 2.6.1.5, 2.6.1.57, 2.6.1.9
   2-Oxoglutarate + L-tyrosine <=> 3-(4-hydroxyphenyl)pyruvate + L-glutamate  (cytosol)
   Genes: 1138915.3.2128_21.peg or 1138915.3.2676_21.peg or 1138915.3.693_21.peg or 1138915.3.927_21.peg or 1138915.3.995_18.peg
   KEGG R00734; MetaNetX MNXR105000

4. PrephenateNADP+ oxidoreductase(decarboxylating), EC 1.3.1.13
   NADP+ + Prephenate => 3-(4-hydroxyphenyl)pyruvate + CO2 + NADPH  (cytosol)
   Genes: OK7_RS17175
   MetaNetX MNXR4403

5. L-Tyrosine Carboxy-Lyase, EC 4.1.1.25, 4.1.1.28
   H+ + L-tyrosine => CO2 + Tyramine  (cytosol)
   Genes: 1138915.3.1675.peg or 1138915.3.1730.peg
   KEGG R00736; MetaNetX MNXR104990

Genes: 1138915.3.1675.peg, 1138915.3.1730.peg, 1138915.3.1332_15.peg, OK7_RS17175, 1138915.3.2128_21.peg, 1138915.3.2676_21.peg, 1138915.3.693_21.peg, 1138915.3.927_21.peg, 1138915.3.995_18.peg